Cardiolipin Biosynthesis CL(i-12:0/i-20:0/a-15:0/a-17:0)[rac] (PW614685)

Organism: Bos taurus
Category: Metabolic
Propagated by homology from PW500553

Description
Cardiolipin (CL) is an important component of the inner mitochondrial membrane where it constitutes about 20% of the total lipid composition. It is essential for the optimal function of numerous enzymes that are involved in mitochondrial energy metabolism (Wikipedia). Cardiolipin biosynthesis occurs mainly in the mitochondria, but there also exists an alternative synthesis route for CDP-diacylglycerol that takes place in the endoplasmic reticulum. This second route may supplement this pathway. All membrane-localized enzymes are coloured dark green in the image. First, dihydroxyacetone phosphate (or glycerone phosphate) from glycolysis is used by the cytosolic enzyme glycerol-3-phosphate dehydrogenase [NAD(+)] to synthesize sn-glycerol 3-phosphate. Second, the mitochondrial outer membrane enzyme glycerol-3-phosphate acyltransferase esterifies an acyl-group to the sn-1 position of sn-glycerol 3-phosphate to form 1-acyl-sn-glycerol 3-phosphate (lysophosphatidic acid or LPA). Third, the enzyme 1-acyl-sn-glycerol-3-phosphate acyltransferase converts LPA into phosphatidic acid (PA or 1,2-diacyl-sn-glycerol 3-phosphate) by esterifying an acyl-group to the sn-2 position of the glycerol backbone. PA is then transferred to the inner mitochondrial membrane to continue cardiolipin synthesis. Fourth, magnesium-dependent phosphatidate cytidylyltransferase catalyzes the conversion of PA into CDP-diacylglycerol. Fifth, CDP-diacylglycerol--glycerol-3-phosphate 3-phosphatidyltransferase synthesizes phosphatidylglycerophosphate (PGP). Sixth, phosphatidylglycerophosphatase and protein-tyrosine phosphatase dephosphorylates PGP to form phosphatidylglycerol (PG). Last, cardiolipin synthase catalyzes the synthesis of cardiolipin by transferring a phosphatidyl group from a second CDP-diacylglycerol to PG. It requires a divalent metal cation cofactor.

Proteins
Glycerol-3-phosphate dehydrogenase [NAD(+)], cytoplasmic (GPD1, Q5EA88); Glycerol-3-phosphate dehydrogenase [NAD(+)], cytoplasmic (GPD1, Q2HJE6); Phosphatidate cytidylyltransferase 2 (CDS2, A0JNC1); CDP-diacylglycerol--glycerol-3-phosphate 3-phosphatidyltransferase, mitochondrial (PGS1, Q2KJ28); Glycerol-3-phosphate acyltransferase; 1-Acyl-sn-glycerol-3-phosphate acyltransferase epsilon; Phosphatidylglycerophosphatase and protein-tyrosine phosphatase 1; Cardiolipin synthase

Genes in the diagram
GPAM, AGPAT4, PTPMT1, CRLS1

Metabolites
CDP-DG(a-15:0/a-17:0); CDP-DG(i-12:0/i-20:0); Coenzyme A; Cytidine monophosphate; Cytidine triphosphate; Dihydroxyacetone phosphate; Glycerol 3-phosphate; Hydrogen Ion; Isododecanoyl-CoA; Isoeicosanoyl-CoA; LysoPA(i-12:0/0:0); NAD; NADH; PA(i-12:0/i-20:0); PG(16:0/16:0); PGP(i-12:0/i-20:0); Phosphate; Pyrophosphate; Water

Reactions among these elements
1. Dihydroxyacetone phosphate + NADH => Glycerol 3-phosphate + NAD; enzyme: Glycerol-3-phosphate dehydrogenase [NAD(+)], cytoplasmic (GPD1)
2. Isododecanoyl-CoA + Glycerol 3-phosphate => Coenzyme A + LysoPA(i-12:0/0:0); enzyme: Glycerol-3-phosphate acyltransferase
3. LysoPA(i-12:0/0:0) + Isoeicosanoyl-CoA => PA(i-12:0/i-20:0) + Coenzyme A; enzyme: 1-Acyl-sn-glycerol-3-phosphate acyltransferase epsilon
4. Cytidine triphosphate + PA(i-12:0/i-20:0) => Pyrophosphate + CDP-DG(i-12:0/i-20:0); enzyme: Phosphatidate cytidylyltransferase 2
5. CDP-DG(i-12:0/i-20:0) + Glycerol 3-phosphate => PGP(i-12:0/i-20:0) + Cytidine monophosphate; enzyme: CDP-diacylglycerol--glycerol-3-phosphate 3-phosphatidyltransferase, mitochondrial